bin25.mdl (vicru93/Community-scale-metabolic-modelling-in-AD): Glycine, serine and threonine metabolism
Organism: an organism or community that the file does not name
14 reactions and 25 genes.
The model file names no subsystems; reactions are grouped by the subsystem or pathway that their identifiers have in BiGG, VMH, KEGG or MetaCyc, so a group may be only a fragment of its pathway.

- ATP + L-Aspartate <-> ADP + 4-Phospho-L-aspartate in the cytosol. ATP:L-aspartate 4-phosphotransferase (EC 2.7.2.4), encoded by bin25.fa_assembly.RAST.CDS.515 and bin25.fa_assembly.RAST.CDS.515_mRNA.
- NADPH + H+ + 4-Phospho-L-aspartate -> L-Aspartate4-semialdehyde + NADP + Phosphate in the cytosol. L-Aspartate-4-semialdehyde:NADP+ oxidoreductase (phosphorylating) (EC 1.2.1.11), no gene assigned.
- ATP + L-Homoserine -> ADP + H+ + O-Phospho-L-homoserine in the cytosol. ATP:L-homoserine O-phosphotransferase (EC 2.7.1.39), encoded by bin25.fa_assembly.RAST.CDS.513 and bin25.fa_assembly.RAST.CDS.513_mRNA.
- H2O + phosphoserine -> Phosphate + L-Serine in the cytosol. O-phospho-L-serine phosphohydrolase (EC 3.1.3.3), encoded by bin25.fa_assembly.RAST.CDS.700_mRNA and bin25.fa_assembly.RAST.CDS.700.
- Pyruvate + L-Serine <-> L-Alanine + Hydroxypyruvate in the cytosol. L-Serine:pyruvate aminotransferase (EC 2.6.1.51), encoded by bin25.fa_assembly.RAST.CDS.1952 and bin25.fa_assembly.RAST.CDS.1952_mRNA.
- NAD + 3-Phosphoglycerate <-> NADH + H+ + 3-Phosphonooxypyruvate in the cytosol. 3-Phospho-D-glycerate:NAD+ 2-oxidoreductase (EC 1.1.1.95), encoded by bin25.fa_assembly.RAST.CDS.1701_mRNA and bin25.fa_assembly.RAST.CDS.807_mRNA and bin25.fa_assembly.RAST.CDS.1264 and bin25.fa_assembly.RAST.CDS.1264_mRNA and bin25.fa_assembly.RAST.CDS.1701 and bin25.fa_assembly.RAST.CDS.807.
- 2-Oxoglutarate + phosphoserine <-> L-Glutamate + 3-Phosphonooxypyruvate in the cytosol. 3-Phosphoserine:2-oxoglutarate aminotransferase (EC 2.6.1.52), encoded by bin25.fa_assembly.RAST.CDS.1700_mRNA and bin25.fa_assembly.RAST.CDS.1700.
- NAD + Choline <-> NADH + H+ + Betaine aldehyde in the cytosol. choline dehydrogenase (EC 1.1.1.1), encoded by bin25.fa_assembly.RAST.CDS.943.
- 2-Oxoglutarate + Glycine -> L-Glutamate + Glyoxalate in the cytosol. Glycine:2-oxoglutarate aminotransferase (EC 2.6.1.4, 2.6.1.44), no gene assigned.
- Glycine + H+ + Succinyl-CoA -> CoA + CO2 + 5-Aminolevulinate in the cytosol. Succinyl-CoA:glycine C-succinyl-transferase(decarboxylating) (EC 2.3.1.37), no gene assigned.
- Glycine + Acetaldehyde -> L-Threonine in the cytosol. L-threonine acetaldehyde-lyase (glycine-forming) (EC 4.1.2.5), no gene assigned.
- Glycine + H+ + Lipoylprotein -> CO2 + S-Aminomethyldihydrolipoylprotein in the cytosol. glycine:lipoylprotein oxidoreductase (decarboxylating and acceptor-aminomethylating) (EC 1.4.4.2), encoded by bin25.fa_assembly.RAST.CDS.1966_mRNA and bin25.fa_assembly.RAST.CDS.1966.
- Tetrahydrofolate + S-Aminomethyldihydrolipoylprotein -> NH3 + 5-10-Methylenetetrahydrofolate + Dihydrolipolprotein in the cytosol. S-aminomethyldihydrolipoylprotein:(6S)-tetrahydrofolate aminomethyltransferase (ammonia-forming) (EC 2.1.2.10), encoded by bin25.fa_assembly.RAST.CDS.1967_mRNA and bin25.fa_assembly.RAST.CDS.630 and bin25.fa_assembly.RAST.CDS.1968 and bin25.fa_assembly.RAST.CDS.1967 and bin25.fa_assembly.RAST.CDS.630_mRNA and bin25.fa_assembly.RAST.CDS.1968_mRNA.
- NAD + Dihydrolipolprotein -> NADH + H+ + Lipoylprotein in the cytosol. dihydrolipoylprotein:NAD+ oxidoreductase (EC 1.8.1.4), no gene assigned.